2508949.3 (emmamglass/ProbioticsAndWomensHealth): Amino sugar and nucleotide sugar metabolism
Organism: Candidatus Borkfalkia ceftriaxoniphila
11 reactions and 16 genes.
The model file names no subsystems; reactions are grouped by the subsystem or pathway that their identifiers have in BiGG, VMH, KEGG or MetaCyc, so a group may be only a fragment of its pathway.
Identifiers like bbf:BBB_1512 are KEGG genes, often of other species, which seem to stand in for this genome's matching genes.

1. chitobiose N-acetylglucosaminohydrolase (rxn15005_c), EC 3.2.1.52
   Chitobiose + H2O ⇌ 2 N-Acetyl-beta-D-glucosamine  (cytosol)
   Genes: bbf:BBB_1512 or pmuc:ING2E5A_2261 or rbar:AWN76_000305 or aoc:Aocu_03000 or fbe:FF125_09250 or abra:BN85314460 or aaxa:NCTC10138_00181

2. CDP-4-dehydro-3,6-dideoxy-D-glucose:NAD+ 3-oxydoreductase (rxn02432_c), EC 1.17.1.1
   CDP-4-dehydro-3,6-dideoxy-D-glucose + H2O + NAD ⇌ CDP-4-dehydro-6-deoxy-D-glucose + NADH + H+  (cytosol)
   Genes: acom:CEW83_08005

3. CDP-4-dehydro-3,6-dideoxy-D-glucose:NADP+ 3-oxydoreductase (rxn02433_c), EC 1.17.1.1
   H2O + NADP + CDP-4-dehydro-3,6-dideoxy-D-glucose ⇌ NADPH + H+ + CDP-4-dehydro-6-deoxy-D-glucose  (cytosol)
   Genes: acom:CEW83_08005

4. N-Acetyl-D-glucosamine-6-phosphate amidohydrolase (rxn01484_c), EC 3.5.1.25
   N-Acetyl-D-glucosamine 6-phosphate + H2O ⇌ Acetate + D-Glucosamine phosphate  (cytosol)
   Genes: scj:SCANT_v1c04820

5. Phosphoglucosamine Mutase (rxn32450_c), EC 5.4.2.10
   D-Glucosamine phosphate ⇌ D-Glucosamine1-phosphate  (cytosol)
   Genes: tte:TTE2191

6. Glucosamine-1-Phosphate N-Acetyltransferase (rxn30020_c), EC 2.3.1.157
   D-Glucosamine1-phosphate + Acetyl-CoA → CoA + H+ + N-Acetyl-D-glucosamine1-phosphate  (cytosol)
   Genes: hhw:NCTC503_02526

7. Udp-N-Acetylglucosamine Diphosphorylase (rxn30068_c), EC 2.7.7.23
   N-Acetyl-D-glucosamine1-phosphate + UTP ⇌ PPi + UDP-N-acetylglucosamine  (cytosol)
   Genes: hhw:NCTC503_02526 or eel:EUBELI_20425

8. Phosphoenolpyruvate:Udp-N-Acetyl-D-Glucosamine 1-Carboxyvinyl-Transferase (rxn00461_c), EC 2.5.1.7
   UDP-N-acetylglucosamine + Phosphoenolpyruvate → UDP-N-acetylglucosamine enolpyruvate + Phosphate  (cytosol)
   Genes: twi:Thewi_1603 or saal:L336_0303

9. UDP-N-acetylmuramate:NADP+ oxidoreductase (rxn02285_c), EC 1.1.1.158, 1.3.1.98
   NADP + UDP-MurNAc ⇌ NADPH + H+ + UDP-N-acetylglucosamine enolpyruvate  (cytosol)
   Genes: csep:CP523_06405

10. UDP-N-acetylmuramate:NADP+ oxidoreductase (rxn02284_c), EC 1.1.1.158, 1.3.1.98
   UDP-MurNAc + NAD ⇌ NADH + H+ + UDP-N-acetylglucosamine enolpyruvate  (cytosol)
   Genes: csep:CP523_06405

11. CDPglucose 4,6-hydro-lyase (rxn01750_c), EC 4.2.1.45
   CDP-glucose → CDP-4-dehydro-6-deoxy-D-glucose + H2O  (cytosol)
   Genes: dru:Desru_1968

Genes: bbf:BBB_1512, pmuc:ING2E5A_2261, rbar:AWN76_000305, aoc:Aocu_03000, fbe:FF125_09250, abra:BN85314460, aaxa:NCTC10138_00181, twi:Thewi_1603, saal:L336_0303, hhw:NCTC503_02526, eel:EUBELI_20425, acom:CEW83_08005, tte:TTE2191, scj:SCANT_v1c04820, dru:Desru_1968, csep:CP523_06405